1496.5990.PATRIC.KEGGprot.bhi (csbl/cdifficile_diet_interactions): Riboflavin metabolism
Organism: an organism or community that the file does not name
10 reactions and 15 genes.
The model file names no subsystems; reactions are grouped by the subsystem or pathway that their identifiers have in BiGG, VMH, KEGG or MetaCyc, so a group may be only a fragment of its pathway.
Identifiers like fpd:CTM68_09610 are KEGG genes, often of other species, which seem to stand in for this genome's matching genes.

1. 5-amino-6-(5-phosphoribitylamino)uracil phosphatase (rxn31834_c), EC 3.1.3.-, 3.1.3.104
   5-Amino-6--5-phosphoribitylaminouracil + H2O -> Phosphate + 4--1-D-Ribitylamino-5-aminouracil  (cytosol)
   Genes: fpd:CTM68_09610 or bha:BH0497 or sje:AAV35_001515 or bso:BSNT_06749 or erm:EYR00_04730 or ebm:SG0102_09960

2. 5-amino-6-(D-ribitylamino)uracil butanedionetransferase (rxn32021_c), EC 2.5.1.78
   4--1-D-Ribitylamino-5-aminouracil + 3-4-dihydroxy-2-butanone4-phosphate -> 6-7-Dimethyl-8--1-D-ribityllumazine + 2 H2O + Phosphate + H+  (cytosol)
   Genes: cdf:CD630_16970

3. 6,7-Dimethyl-8-(1-D-ribityl)lumazine:6,7-dimethyl-8-(1-D-ribityl) (rxn32591_c), EC 2.5.1.9
   H+ + 2 6-7-Dimethyl-8--1-D-ribityllumazine -> Riboflavin + 4--1-D-Ribitylamino-5-aminouracil  (cytosol)
   Genes: cdf:CD630_16990

4. ATP:riboflavin 5'-phosphotransferase (rxn32424_c), EC 2.7.1.26
   Riboflavin + ATP <-> FMN + ADP  (cytosol)
   Genes: sbr:SY1_23010 or fpla:A4U99_08190 or fsa:C5Q98_01020 or cdf:CD630_13150

5. ATP:FMN adenylyltransferase (rxn33129_c), EC 2.7.7.2
   ATP + FMN -> FAD + PPi  (cytosol)
   Genes: sbr:SY1_23010 or fpla:A4U99_08190 or fsa:C5Q98_01020 or cdf:CD630_13150

6. Fmn Hydrolase (rxn38689_c), EC 3.1.3.-, 3.1.3.102, 3.1.3.2
   H2O + FMN -> Phosphate + H+ + Riboflavin  (cytosol)
   Genes: erm:EYR00_04730 or ebm:SG0102_09960

7. 3,4-Dihydroxy-2-butanone 4-phosphate synthase (rxn32814_c), EC 4.1.99.12
   D-Ribulose5-phosphate -> Formate + H+ + 3-4-dihydroxy-2-butanone4-phosphate  (cytosol)
   Genes: cdf:CD630_16980

8. GTP 7,8-8,9-dihydrolase (diphosphate-forming) (rxn32287_c), EC 3.5.4.25
   3 H2O + GTP -> 2,5-Diamino-6-(5'-phosphoribosylamino)-4-pyrimidineone + PPi + Formate + 3 H+  (cytosol)
   Genes: cdf:CD630_16980 or arn:CGK93_10245

9. 2,5-Diamino-6-hydroxy-4-(5-phosphoribosylamino)-pyrimidine 2-aminohydrolase (rxn32932_c), EC 3.5.4.26
   H2O + H+ + 2,5-Diamino-6-(5'-phosphoribosylamino)-4-pyrimidineone -> 5-Amino-6--5-phosphoribosylaminouracil + NH3  (cytosol)
   Genes: cdf:CD630_17000

10. 5-Amino-6-(5-Phosphoribitylamino)Uracil:Nadp+ 1'-Oxidoreductase (rxn33143_c), EC 1.1.1.193
   NADP + 5-Amino-6--5-phosphoribitylaminouracil <-> NADPH + H+ + 5-Amino-6--5-phosphoribosylaminouracil  (cytosol)
   Genes: cdf:CD630_17000

Genes: cdf:CD630_16970, sbr:SY1_23010, fpla:A4U99_08190, fsa:C5Q98_01020, cdf:CD630_13150, fpd:CTM68_09610, bha:BH0497, sje:AAV35_001515, bso:BSNT_06749, erm:EYR00_04730, ebm:SG0102_09960, cdf:CD630_16980, arn:CGK93_10245, cdf:CD630_17000, cdf:CD630_16990